Porphyrin and chlorophyll metabolism in Firmicutes bacterium CAG:321_26_22
Subsystem of 1897034.0 (lanl/friendlyNets), a genome-scale metabolic model of Firmicutes bacterium CAG:321_26_22. It holds 15 reactions and 2 genes.
The model file names no subsystems; reactions are grouped by the subsystem or pathway that their identifiers have in BiGG, VMH, KEGG or MetaCyc, so a group may be only a fragment of its pathway.

1. L-Glutamate:tRNA(Glu) ligase (AMP-forming), EC 6.1.1.17, 6.1.1.24
   tRNA-Glu + ATP + L-Glutamate → L-Glutamyl-tRNA-Glu + PPi + AMP + H+  (cytosol)
   Genes: OLA35060.1 or OLA33922.1 or OLA35060.1 or OLA33922.1

2. 5-aminolevulinate hydro-lyase (adding 5-aminolevulinate and cyclizing; porphobilinogen-forming), EC 4.2.1.24
   2 5-Aminolevulinate → 2 H2O + H+ + Porphobilinogen  (cytosol)

3. porphobilinogen:(4-[2-carboxyethyl]-3-[carboxymethyl]pyrrol-2-yl)methyltransferase (hydrolysing), EC 2.5.1.61, 4.3.1.8
   4 Porphobilinogen + H2O → Hydroxymethylbilane + 4 NH3  (cytosol)

4. Hydroxymethylbilane hydro-lyase(cyclizing), EC 4.2.1.75
   Hydroxymethylbilane → UroporphyrinogenIII + H2O  (cytosol)

5. S-Adenosyl-L-methionine:uroporphyrin-III C-methyltransferase, EC 2.1.1.107
   2 S-Adenosyl-L-methionine + UroporphyrinogenIII → 2 S-Adenosyl-homocysteine + H+ + Precorrin 2  (cytosol)

6. S-Adenosyl-L-methionine:uroporphyrin-III C-methyltransferase, EC 1.3.1.76
   Precorrin 2 + NAD → Sirohydrochlorin + NADH + 2 H+  (cytosol)

7. S-Adenosyl-L-methionine:uroporphyrin-III C-methyltransferase, EC 4.99.1.4
   Sirohydrochlorin + Fe2+ → 2 H+ + Siroheme  (cytosol)

8. ATP:cobinamide Cobeta-adenosyltransferase, EC 2.5.1.17
   ATP + H+ + Cobinamide → Triphosphate + Adenosyl cobinamide  (cytosol)

9. Adenosyl cobinamide kinase, EC 2.7.1.156
   Adenosyl cobinamide + ATP → Adenosyl cobinamide phosphate + ADP + H+  (cytosol)

10. Adenosyl cobinamide phosphate guanyltransferase, EC 2.7.7.62
   GTP + Adenosyl cobinamide phosphate → Adenosylcobinamide-GDP + PPi + H+  (cytosol)

11. Adenosylcobalamin 5'-phosphate synthase, EC 2.7.8.26
   alpha-Ribazole + Adenosylcobinamide-GDP → H+ + GMP + Calomide  (cytosol)

12. rxn04413, EC 2.7.1.156
   GTP + Adenosyl cobinamide → GDP + H+ + Adenosyl cobinamide phosphate  (cytosol)

13. Nicotinate-nucleotide:dimethylbenzimidazole phospho-D-ribosyltransferase, EC 2.4.2.21
   Nicotinate ribonucleotide + Dimethylbenzimidazole → H+ + Niacin + alpha-Ribazole 5'-phosphate  (cytosol)

14. alpha-ribazole 5-phosphate phosphatase, EC 3.1.3.73
   alpha-Ribazole 5'-phosphate + H2O → alpha-Ribazole + Phosphate  (cytosol)

15. 7(1)-hydroxychlorophyll-a:NAD+ oxidoreductase, EC 1.1.1.294
   NAD + 7(1)-Hydroxychlorophyll a → NADH + H+ + Chlorophyll b  (cytosol)